A KEGG organism pathway
Organism: Pasteurella multocida 36950 (Prokaryotes > Bacteria > other Gammaproteobacteria > Pasteurella)
Projected from a reference pathway through KEGG orthologs, so not all of it need apply to this organism.

## Reaction sequence 1
(1) D-Fructose 6-phosphate => D-Glucosamine 6-phosphate. L-Glutamine + D-Fructose 6-phosphate <=> L-Glutamate + D-Glucosamine 6-phosphate (R00768, EC 2.6.1.16). Catalysed by glutamine---fructose-6-phosphate transaminase (isomerizing): glmS (Pmu_20380).
(2) D-Glucosamine 6-phosphate => alpha-D-Glucosamine 1-phosphate. alpha-D-Glucosamine 1-phosphate <=> D-Glucosamine 6-phosphate (R02060, EC 5.4.2.10). Catalysed by phosphoglucosamine mutase: glmM (Pmu_05010).
(3) alpha-D-Glucosamine 1-phosphate => N-Acetyl-alpha-D-glucosamine 1-phosphate. Acetyl-CoA + alpha-D-Glucosamine 1-phosphate <=> CoA + N-Acetyl-alpha-D-glucosamine 1-phosphate (R05332, EC 2.3.1.157). Catalysed by bifunctional UDP-N-acetylglucosamine pyrophosphorylase / glucosamine-1-phosphate N-acetyltransferase: glmU (Pmu_15290).
(4) N-Acetyl-alpha-D-glucosamine 1-phosphate => UDP-N-acetyl-alpha-D-glucosamine. UTP + N-Acetyl-alpha-D-glucosamine 1-phosphate <=> Diphosphate + UDP-N-acetyl-alpha-D-glucosamine (R00416, EC 2.7.7.23). Catalysed by bifunctional UDP-N-acetylglucosamine pyrophosphorylase / glucosamine-1-phosphate N-acetyltransferase: glmU.
(5) UDP-N-acetyl-alpha-D-glucosamine => UDP-N-acetyl-3-(1-carboxyvinyl)-D-glucosamine. Phosphoenolpyruvate + UDP-N-acetyl-alpha-D-glucosamine <=> UDP-N-acetyl-3-(1-carboxyvinyl)-D-glucosamine + Orthophosphate (R00660, EC 2.5.1.7). Catalysed by UDP-N-acetylglucosamine 1-carboxyvinyltransferase: murA (Pmu_11330).
(6) UDP-N-acetyl-3-(1-carboxyvinyl)-D-glucosamine => UDP-N-acetylmuramate. UDP-N-acetylmuramate + NAD+ <=> UDP-N-acetyl-3-(1-carboxyvinyl)-D-glucosamine + NADH + H+ (R03191, EC 1.3.1.98). Catalysed by UDP-N-acetylmuramate dehydrogenase: murB (Pmu_18570). Alternatively: UDP-N-acetylmuramate + NADP+ <=> UDP-N-acetyl-3-(1-carboxyvinyl)-D-glucosamine + NADPH + H+ (R03192, EC 1.3.1.98). Catalysed by UDP-N-acetylmuramate dehydrogenase: murB.

## Reaction sequence 2
(1) Sedoheptulose 7-phosphate <=> D-glycero-beta-D-manno-Heptose 7-phosphate (R05645, EC 5.3.1.28). Catalysed by D-sedoheptulose 7-phosphate isomerase: gmhA (Pmu_11910).
(2) D-glycero-beta-D-manno-Heptose 7-phosphate => D-glycero-beta-D-manno-Heptose 1,7-bisphosphate. ATP + D-glycero-beta-D-manno-Heptose 7-phosphate <=> ADP + D-glycero-beta-D-manno-Heptose 1,7-bisphosphate (R05646, EC 2.7.1.167). Catalysed by D-beta-D-heptose 7-phosphate kinase / D-beta-D-heptose 1-phosphate adenosyltransferase: hldE (Pmu_09720).
(3) D-glycero-beta-D-manno-Heptose 1,7-bisphosphate => D-glycero-beta-D-manno-Heptose 1-phosphate. D-glycero-beta-D-manno-Heptose 1,7-bisphosphate + H2O <=> D-glycero-beta-D-manno-Heptose 1-phosphate + Orthophosphate (R05647, EC 3.1.3.82). Catalysed by D-glycero-D-manno-heptose 1,7-bisphosphate phosphatase: gmhB (Pmu_20430).
(4) D-glycero-beta-D-manno-Heptose 1-phosphate => ADP-D-glycero-beta-D-manno-heptose. ATP + D-glycero-beta-D-manno-Heptose 1-phosphate <=> Diphosphate + ADP-D-glycero-beta-D-manno-heptose (R05644, EC 2.7.7.70). Catalysed by D-beta-D-heptose 7-phosphate kinase / D-beta-D-heptose 1-phosphate adenosyltransferase: hldE.
(5) ADP-D-glycero-beta-D-manno-heptose <=> ADP-L-glycero-beta-D-manno-heptose (R05176, EC 5.1.3.20). Catalysed by ADP-L-glycero-D-manno-heptose 6-epimerase: rfaD (Pmu_20070).

## Reaction sequence 3
(1) D-Ribulose 5-phosphate => D-Arabinose 5-phosphate. D-Arabinose 5-phosphate <=> D-Ribulose 5-phosphate (R01530, EC 5.3.1.13). Catalysed by arabinose-5-phosphate isomerase: Pmu_05870.
(2) D-Arabinose 5-phosphate => 3-Deoxy-D-manno-octulosonate 8-phosphate. 3-Deoxy-D-manno-octulosonate 8-phosphate + Orthophosphate <=> Phosphoenolpyruvate + D-Arabinose 5-phosphate + H2O (R03254, EC 2.5.1.55). Catalysed by 2-dehydro-3-deoxyphosphooctonate aldolase (KDO 8-P synthase): kdsA (Pmu_06240).
(3) 3-Deoxy-D-manno-octulosonate 8-phosphate => 3-Deoxy-D-manno-octulosonate. 3-Deoxy-D-manno-octulosonate 8-phosphate + H2O <=> 3-Deoxy-D-manno-octulosonate + Orthophosphate (R03350, EC 3.1.3.45). Catalysed by 3-deoxy-D-manno-octulosonate 8-phosphate phosphatase (KDO 8-P phosphatase): Pmu_05860.
(4) 3-Deoxy-D-manno-octulosonate => CMP-3-deoxy-D-manno-octulosonate. CTP + 3-Deoxy-D-manno-octulosonate <=> Diphosphate + CMP-3-deoxy-D-manno-octulosonate (R03351, EC 2.7.7.38). Catalysed by 3-deoxy-manno-octulosonate cytidylyltransferase (CMP-KDO synthetase): kdsB (Pmu_09440).

## Reaction sequence 4
(1) alpha-D-Galactose => alpha-D-Galactose 1-phosphate. ATP + alpha-D-Galactose <=> ADP + alpha-D-Galactose 1-phosphate (R01092, EC 2.7.1.6). Catalysed by galactokinase: galK (Pmu_01250).
(2) alpha-D-Galactose 1-phosphate => UDP-alpha-D-galactose. UDP-glucose + alpha-D-Galactose 1-phosphate <=> D-Glucose 1-phosphate + UDP-alpha-D-galactose (R00955, EC 2.7.7.12). Catalysed by UDPglucose--hexose-1-phosphate uridylyltransferase: galT (Pmu_01240).

## Reaction sequence 5 (genes listed for only part of it)
(1) UDP-N-acetyl-alpha-D-glucosamine => UDP-2-acetamido-2,6-dideoxy-beta-L-arabino-hexos-4-ulose. Reaction R09697. No gene is listed for this step.
(2) UDP-2-acetamido-2,6-dideoxy-beta-L-arabino-hexos-4-ulose <=> UDP-2-acetamido-2,6-dideoxy-beta-L-lyxo-4-hexulose (R12553, EC 1.1.1.367). Catalysed by UDP-2-acetamido-2,6-beta-L-arabino-hexul-4-ose reductase: wbjC (Pmu_01530).
(3) UDP-2-acetamido-2,6-dideoxy-beta-L-lyxo-4-hexulose => UDP-2-acetamido-2,6-dideoxy-beta-L-talose. UDP-2-acetamido-2,6-dideoxy-beta-L-lyxo-4-hexulose + NADPH + H+ <=> UDP-2-acetamido-2,6-dideoxy-beta-L-talose + NADP+ (R12552, EC 1.1.1.367). Catalysed by UDP-2-acetamido-2,6-beta-L-arabino-hexul-4-ose reductase: wbjC.
(4) UDP-2-acetamido-2,6-dideoxy-beta-L-talose <=> UDP-N-acetyl-beta-L-fucosamine (R10676, EC 5.1.3.28). Catalysed by UDP-N-acetyl-L-fucosamine synthase: wbjD (Pmu_01520).

## Reaction sequence 6 (genes listed for only part of it)
(1) Sedoheptulose 7-phosphate <=> D-glycero-alpha-D-manno-Heptose 7-phosphate (R09769, EC 5.3.1.28). Catalysed by D-sedoheptulose 7-phosphate isomerase: gmhA.
(2) D-glycero-alpha-D-manno-Heptose 7-phosphate => D-glycero-alpha-D-manno-Heptose 1,7-bisphosphate. Reaction R09770. No gene is listed for this step.
(3) D-glycero-alpha-D-manno-Heptose 1,7-bisphosphate => D-glycero-alpha-D-manno-Heptose 1-phosphate. D-glycero-alpha-D-manno-Heptose 1,7-bisphosphate + H2O <=> D-glycero-alpha-D-manno-Heptose 1-phosphate + Orthophosphate (R09771, EC 3.1.3.83). Catalysed by D-glycero-D-manno-heptose 1,7-bisphosphate phosphatase: gmhB.
(4) D-glycero-alpha-D-manno-Heptose 1-phosphate => GDP-D-glycero-alpha-D-manno-heptose. Reaction R09772. No gene is listed for this step.

## Reaction sequence 7 (genes listed for only part of it)
(1) UDP-N-acetyl-alpha-D-glucosamine => UDP-N-acetyl-2-amino-2-deoxy-D-glucuronate. UDP-N-acetyl-alpha-D-glucosamine + 2 NAD+ + H2O <=> UDP-N-acetyl-2-amino-2-deoxy-D-glucuronate + 2 NADH + 2 H+ (R00421, EC 1.1.1.136). Catalysed by UDP-N-acetyl-D-glucosamine/UDP-N-acetyl-D-galactosamine dehydrogenase: vipA (Pmu_01590).
(2) UDP-N-acetyl-2-amino-2-deoxy-D-glucuronate <=> UDP-N-acetyl-D-galactosaminuronic acid. Reaction R08706. No gene is listed for this step.
(3) From the substrate of step 1: UDP-N-acetyl-alpha-D-glucosamine <=> UDP-N-acetyl-D-galactosamine. Reaction R00418. No gene is listed for this step.
(4) UDP-N-acetyl-D-galactosamine => UDP-N-acetyl-D-galactosaminuronic acid. UDP-N-acetyl-D-galactosamine + 2 NAD+ + H2O <=> UDP-N-acetyl-D-galactosaminuronic acid + 2 NADH + 2 H+ (R06894, EC 1.1.1.-). Catalysed by UDP-N-acetyl-D-glucosamine/UDP-N-acetyl-D-galactosamine dehydrogenase: vipA.

## Reaction sequence 8 (genes listed for only part of it)
(1) D-Fructose 6-phosphate <=> D-Mannose 6-phosphate. D-Mannose 6-phosphate <=> D-Fructose 6-phosphate (R00772, EC 5.3.1.8). Catalysed by mannose-6-phosphate isomerase: manA (Pmu_09140).
(2) D-Mannose 6-phosphate <=> D-Mannose 1-phosphate (R01818, EC 5.4.2.8). Catalysed by phosphomannomutase: Pmu_00800.
(3) D-Mannose 1-phosphate => GDP-mannose. Reaction R00885. No gene is listed for this step.

## Further reactions
* N-Acetylneuraminate <=> CMP-N-acetylneuraminate. CTP + N-Acetylneuraminate <=> Diphosphate + CMP-N-acetylneuraminate (R01117, EC 2.7.7.43). Catalysed by N-acylneuraminate cytidylyltransferase: neuA (Pmu_11260).
* dTDP-glucose => dTDP-4-oxo-6-deoxy-D-glucose. dTDP-glucose <=> dTDP-4-oxo-6-deoxy-D-glucose + H2O (R06513, EC 4.2.1.46). Catalysed by dTDP-glucose 4,6-dehydratase: rffG (Pmu_01300).
* 1,6-Anhydro-N-acetyl-beta-muramate => N-Acetylmuramic acid 6-phosphate. ATP + 1,6-Anhydro-N-acetyl-beta-muramate + H2O <=> ADP + N-Acetylmuramic acid 6-phosphate (R12755, EC 2.7.1.170). Catalysed by anhydro-N-acetylmuramic acid kinase: anmK (Pmu_15030).
* D-Glucose 1-phosphate => UDP-glucose. UTP + D-Glucose 1-phosphate <=> Diphosphate + UDP-glucose (R00289, EC 2.7.7.9). Catalysed by UTP--glucose-1-phosphate uridylyltransferase: galU (Pmu_19500).
* UDP-glucose => UDP-glucuronate. UDP-glucose + H2O + 2 NAD+ <=> UDP-glucuronate + 2 NADH + 2 H+ (R00286, EC 1.1.1.22). Catalysed by UDPglucose 6-dehydrogenase: hyaC (Pmu_08540).
* UDP-glucose <=> UDP-alpha-D-galactose (R00291, EC 5.1.3.2). Catalysed by UDP-glucose 4-epimerase: galE (Pmu_10220).
* D-Glucose 1-phosphate => ADP-glucose. ATP + D-Glucose 1-phosphate <=> Diphosphate + ADP-glucose (R00948, EC 2.7.7.27). Catalysed by glucose-1-phosphate adenylyltransferase: glgC (Pmu_06090).
* alpha-D-Glucose 6-phosphate <=> D-Fructose 6-phosphate (R13199, EC 5.3.1.9). Catalysed by glucose-6-phosphate isomerase: pgi (Pmu_04780).
* D-Fructose => D-Fructose 6-phosphate. ATP + D-Fructose <=> ADP + D-Fructose 6-phosphate (R00760, EC 2.7.1.4). Catalysed by fructokinase: scrK (Pmu_14850), mak (Pmu_16230).

Name of this pathway: Biosynthesis of nucleotide sugars - Pasteurella multocida 36950
KEGG pathway pmp01250
Class: Pathway map

## Modules complete in this genome
* CMP-KDO biosynthesis, ribulose-5P => CMP-KDO (M00063)
* ADP-LDmanHep biosynthesis, sedoheptulose-7P => ADP-LDmanHep (M00064)
* UDP-Gal biosynthesis, Gal => UDP-Gal (M00554)
* UDP-GlcNAc biosynthesis, prokaryotes, Fru-6P => UDP-GlcNAc (M00909)
* UDP-MurNAc biosynthesis, Fru-6P => UDP-MurNAc (M00995)
